UTP and CTP de novo biosynthesis in an organism or community that the file does not name
Subsystem of output_orthofinder_from_LF82 (PaulineGHG/aucomana), a genome-scale metabolic model of an organism or community that the file does not name. It holds 3 reactions and 3 genes.

- ATP + UMP => ADP + UDP in the cytosol. Uridylate kinase, encoded by SF0161.
- UDP + ATP => UTP + ADP in the cytosol. Nucleoside diphosphate kinase, encoded by SF2564.
- ATP + L-glutamine + UTP + H2O => 2 H+ + ADP + phosphate + CTP + L-glutamate in the cytosol. CTP synthase, encoded by SF2795.

Genes: SF2795, SF0161, SF2564